One subsystem of JX_bin_19_pep (JianfengLiu1/Biohydrogen_GEMs_iMeta), a genome-scale metabolic model of an organism or community that the file does not name: 10 reactions and 4 genes.
The model file names no subsystems; reactions are grouped by the subsystem or pathway that their identifiers have in BiGG, VMH, KEGG or MetaCyc, so a group may be only a fragment of its pathway.

- L-Arginine [extracellular space] + ATP [cytosol] + H2O [cytosol] -> ADP [cytosol] + L-Arginine [cytosol] + H+ [cytosol] + Phosphate [cytosol]. L-arginine transport via ABC system (EC 3.6.3.21), encoded by JX_bin_19_GM000759 or JX_bin_19_GM000760.
- L-Asparagine [extracellular space] + ATP [cytosol] + H2O [cytosol] -> ADP [cytosol] + L-Asparagine [cytosol] + H+ [cytosol] + Phosphate [cytosol]. L-asparagine transport via ABC system, encoded by JX_bin_19_GM000759 or JX_bin_19_GM000760.
- ATP [cytosol] + Glycine [extracellular space] + H2O [cytosol] -> ADP [cytosol] + Glycine [cytosol] + H+ [cytosol] + Phosphate [cytosol]. Glycine transport via ABC system, encoded by JX_bin_19_GM000759 or JX_bin_19_GM000760.
- ATP [cytosol] + H2O [cytosol] + L-Lysine [extracellular space] -> ADP [cytosol] + H+ [cytosol] + L-Lysine [cytosol] + Phosphate [cytosol]. L-lysine transport via ABC system (EC 3.6.3.21), encoded by JX_bin_19_GM000759 or JX_bin_19_GM000760.
- ATP [cytosol] + H2O [cytosol] + Sodium [extracellular space] -> ADP [cytosol] + H+ [cytosol] + Sodium [cytosol] + Phosphate [cytosol]. NAabc, encoded by JX_bin_19_GM000264 or JX_bin_19_GM001029.
- ATP [cytosol] + H2O [cytosol] + L-Phenylalanine [extracellular space] -> ADP [cytosol] + H+ [cytosol] + L-Phenylalanine [cytosol] + Phosphate [cytosol]. PHEabc, encoded by JX_bin_19_GM000759 or JX_bin_19_GM000760.
- ATP [cytosol] + H2O [cytosol] + L-Serine [extracellular space] -> ADP [cytosol] + H+ [cytosol] + Phosphate [cytosol] + L-Serine [cytosol]. L-serine transport via ABC system, encoded by JX_bin_19_GM000759 or JX_bin_19_GM000760.
- ATP [cytosol] + H2O [cytosol] + L-Threonine [extracellular space] -> ADP [cytosol] + H+ [cytosol] + Phosphate [cytosol] + L-Threonine [cytosol]. L-threonine transport via ABC system, encoded by JX_bin_19_GM000759 or JX_bin_19_GM000760.
- ATP [cytosol] + H2O [cytosol] + L-Tryptophan [extracellular space] -> ADP [cytosol] + H+ [cytosol] + Phosphate [cytosol] + L-Tryptophan [cytosol]. TRPabc, encoded by JX_bin_19_GM000759 or JX_bin_19_GM000760.
- ATP [cytosol] + H2O [cytosol] + L-Tyrosine [extracellular space] -> ADP [cytosol] + H+ [cytosol] + Phosphate [cytosol] + L-Tyrosine [cytosol]. TYRabc, encoded by JX_bin_19_GM000759 or JX_bin_19_GM000760.

Genes: JX_bin_19_GM000759, JX_bin_19_GM000760, JX_bin_19_GM000264, JX_bin_19_GM001029

Subsystem: ATP-driven transport